Metabolic pathways - Gordonia phthalatica (part 4 of 5)
KEGG pathway goq01100
Organism: Gordonia phthalatica (Prokaryotes > Bacteria > Actinomycetota > Gordonia)
The steps and any description are KEGG's general ones. This genome's genes are matched to them by orthology.
Only part of this genome's gene assignments is listed here.

Further reactions
5-Amino-6-(1-D-ribitylamino)uracil <=> 5-Amino-5-(4-hydroxybenzyl)-6-(D-ribitylimino)-5,6-dihydrouracil. 5-Amino-6-(1-D-ribitylamino)uracil + L-Tyrosine + S-Adenosyl-L-methionine <=> 5-Amino-5-(4-hydroxybenzyl)-6-(D-ribitylimino)-5,6-dihydrouracil + Iminoglycine + L-Methionine + 5'-Deoxyadenosine (R12161, EC 2.5.1.147). Catalysed by FO synthase: fbiC (ACH46_05885).
5-Amino-5-(4-hydroxybenzyl)-6-(D-ribitylimino)-5,6-dihydrouracil <=> 7,8-Didemethyl-8-hydroxy-5-deazariboflavin. 5-Amino-5-(4-hydroxybenzyl)-6-(D-ribitylimino)-5,6-dihydrouracil + S-Adenosyl-L-methionine <=> 7,8-Didemethyl-8-hydroxy-5-deazariboflavin + Ammonia + L-Methionine + 5'-Deoxyadenosine (R12162, EC 4.3.1.32). Catalysed by FO synthase: fbiC.
(2S)-2-Phospholactate <=> (2S)-Lactyl-2-diphospho-5'-guanosine. (2S)-2-Phospholactate + GTP <=> (2S)-Lactyl-2-diphospho-5'-guanosine + Diphosphate (R09397, EC 2.7.7.68). Catalysed by 2-phospho-L-lactate/phosphoenolpyruvate guanylyltransferase: ACH46_14035.
Pimeloyl-[acyl-carrier protein] <=> 8-Amino-7-oxononanoate. Pimeloyl-[acyl-carrier protein] + L-Alanine <=> 8-Amino-7-oxononanoate + Acyl-carrier protein + CO2 (R10124, EC 2.3.1.47). Catalysed by 8-amino-7-oxononanoate synthase: ACH46_12310.
Pimeloyl-CoA <=> 8-Amino-7-oxononanoate. Pimeloyl-CoA + L-Alanine <=> 8-Amino-7-oxononanoate + CoA + CO2 (R03210, EC 2.3.1.47). Catalysed by 8-amino-7-oxononanoate synthase: ACH46_12310.
Maleic acid <=> Fumarate (R01087, EC 5.2.1.1). Catalysed by maleate isomerase: ACH46_09950.
S-Adenosyl-L-homocysteine <=> S-Ribosyl-L-homocysteine. S-Adenosyl-L-homocysteine + H2O <=> S-Ribosyl-L-homocysteine + Adenine (R00194, EC 3.2.2.9). Catalysed by adenosylhomocysteine nucleosidase: ACH46_14480.
Indoleglycerol phosphate <=> L-Tryptophan. L-Serine + Indoleglycerol phosphate <=> L-Tryptophan + D-Glyceraldehyde 3-phosphate + H2O (R02722, EC 4.2.1.20). Catalysed by tryptophan synthase beta chain: ACH46_20380.
L-Tyrosine <=> 3-(4-Hydroxyphenyl)pyruvate. L-Tyrosine + 2-Oxoglutarate <=> 3-(4-Hydroxyphenyl)pyruvate + L-Glutamate (R00734, EC 2.6.1.9). Catalysed by histidinol-phosphate aminotransferase: ACH46_01520, ACH46_12230, ACH46_12920.
Propanoyl-CoA <=> Propenoyl-CoA. Propanoyl-CoA + Oxygen <=> Propenoyl-CoA + Hydrogen peroxide (R12356, EC 1.3.3.6). Catalysed by acyl-CoA oxidase: ACH46_09660.
3-Oxopropanoate <=> Acetyl-CoA. 3-Oxopropanoate + CoA + NAD+ <=> Acetyl-CoA + CO2 + NADH + H+ (R00705, EC 1.2.1.18, 1.2.1.27). Catalysed by malonate-semialdehyde dehydrogenase (acetylating) / methylmalonate-semialdehyde dehydrogenase: ACH46_14205.
3-Oxopropanoate <=> Acetyl-CoA. 3-Oxopropanoate + CoA + NADP+ <=> Acetyl-CoA + CO2 + NADPH + H+ (R00706, EC 1.2.1.18). Catalysed by malonate-semialdehyde dehydrogenase (acetylating) / methylmalonate-semialdehyde dehydrogenase: ACH46_14205.
2-Hydroxycyclohexane-1-carbonyl-CoA <=> 2-Oxocyclohexane-1-carbonyl-CoA. 2-Hydroxycyclohexane-1-carbonyl-CoA + NAD+ <=> 2-Oxocyclohexane-1-carbonyl-CoA + NADH + H+ (R05582, EC 1.1.1.-). Catalysed by 2-hydroxycyclohexanecarboxyl-CoA dehydrogenase: ACH46_02735.
Acetoacetate <=> (R)-3-Hydroxybutanoate. (R)-3-Hydroxybutanoate + NAD+ <=> Acetoacetate + NADH + H+ (R01361, EC 1.1.1.30). Catalysed by 3-hydroxybutyrate dehydrogenase: ACH46_05425.
3-Aminopropanal <=> beta-Alanine. 3-Aminopropanal + NAD+ + H2O <=> beta-Alanine + NADH + H+ (R00904, EC 1.2.1.3). Catalysed by aldehyde dehydrogenase (NAD+): ACH46_00305, ACH46_00390, ACH46_16335, ACH46_17310.
L-Glutamate + L-Cysteine <=> gamma-L-Glutamyl-L-cysteine. ATP + L-Glutamate + L-Cysteine <=> ADP + Orthophosphate + gamma-L-Glutamyl-L-cysteine (R00894, EC 6.3.2.2). Catalysed by glutamate---cysteine ligase / carboxylate-amine ligase: ACH46_02350.
GDP-mannose <=> GDP-4-dehydro-6-deoxy-D-mannose. GDP-mannose <=> GDP-4-dehydro-6-deoxy-D-mannose + H2O (R00888, EC 4.2.1.47). Catalysed by GDPmannose 4,6-dehydratase: ACH46_16845.
S-Adenosyl-L-methionine <=> S-Adenosyl-L-homocysteine. S-Adenosyl-L-methionine + DNA cytosine <=> S-Adenosyl-L-homocysteine + 5-Methylcytosine in DNA (R04858, EC 2.1.1.37). Catalysed by DNA (cytosine-5)-methyltransferase 1: ACH46_04875.
ADP <=> ATP. ATP + NDP <=> ADP + Nucleoside triphosphate (R00331, EC 2.7.4.6). Catalysed by nucleoside-diphosphate kinase: ACH46_08265.
N4-Acetylaminobutanal <=> 4-Acetamidobutanoate. N4-Acetylaminobutanal + NAD+ + H2O <=> 4-Acetamidobutanoate + NADH + H+ (R05050, EC 1.2.1.3). Catalysed by aldehyde dehydrogenase (NAD+): ACH46_00305, ACH46_00390, ACH46_16335, ACH46_17310.
L-Glutamyl 5-phosphate <=> L-Glutamate 5-semialdehyde. L-Glutamate 5-semialdehyde + Orthophosphate + NADP+ <=> L-Glutamyl 5-phosphate + NADPH + H+ (R03313, EC 1.2.1.41). Catalysed by glutamate-5-semialdehyde dehydrogenase: proA (ACH46_13950).
UDP-alpha-D-galactose <=> UDP-glucose. UDP-glucose <=> UDP-alpha-D-galactose (R00291, EC 5.1.3.2). Catalysed by UDP-glucose 4-epimerase: ACH46_02225.
1,2-Diacyl-sn-glycerol <=> Triacylglycerol. Triacylglycerol + CoA <=> 1,2-Diacyl-sn-glycerol + Acyl-CoA (R02251, EC 2.3.1.20). Catalysed by wax synthase / diacylglycerol O-acyltransferase: ACH46_13640, ACH46_15255; diacylglycerol O-acyltransferase / trehalose O-mycolyltransferase / mycolyltransferase Ag85: ACH46_01155, ACH46_09580, ACH46_19865.
2,5-Dioxopentanoate <=> 2-Oxoglutarate. 2,5-Dioxopentanoate + NADP+ + H2O <=> 2-Oxoglutarate + NADPH + H+ (R00264, EC 1.2.1.3). Catalysed by aldehyde dehydrogenase (NAD+): ACH46_00305, ACH46_00390, ACH46_16335, ACH46_17310.
delta-Carotene <=> alpha-Carotene (R06962, EC 5.5.1.19). Catalysed by lycopene beta-cyclase: ACH46_10205.
3-Phospho-D-glycerate <=> 3-Phosphonooxypyruvate. 3-Phospho-D-glycerate + NAD+ <=> 3-Phosphonooxypyruvate + NADH + H+ (R01513, EC 1.1.1.95). Catalysed by D-3-phosphoglycerate dehydrogenase / 2-oxoglutarate reductase: ACH46_14130.
Phenylpyruvate <=> L-Phenylalanine. L-Phenylalanine + 2-Oxoglutarate <=> Phenylpyruvate + L-Glutamate (R00694, EC 2.6.1.9). Catalysed by histidinol-phosphate aminotransferase: ACH46_01520, ACH46_12230, ACH46_12920.
3-Methyl-2-oxobutanoic acid + Acetyl-CoA <=> alpha-Isopropylmalate. alpha-Isopropylmalate + CoA <=> Acetyl-CoA + 3-Methyl-2-oxobutanoic acid + H2O (R01213, EC 2.3.3.13). Catalysed by 2-isopropylmalate synthase: ACH46_01850.
Benzene <=> Phenol. Benzene + Oxygen + NADH + H+ <=> Phenol + NAD+ + H2O (R10042, EC 1.14.13.244). Catalysed by phenol/toluene 2-monooxygenase (NADH) P3/A3: ACH46_03535; phenol/toluene 2-monooxygenase (NADH) P1/A1: ACH46_03525; phenol/toluene 2-monooxygenase (NADH) P2/A2: ACH46_03530; phenol/toluene 2-monooxygenase (NADH) P4/A4: ACH46_03540; phenol/toluene 2-monooxygenase (NADH) P5/A5: ACH46_03545.
Phenol <=> Catechol. Phenol + Oxygen + NADH + H+ <=> Catechol + NAD+ + H2O (R10043, EC 1.14.13.244). Catalysed by phenol/toluene 2-monooxygenase (NADH) P3/A3: ACH46_03535; phenol/toluene 2-monooxygenase (NADH) P1/A1: ACH46_03525; phenol/toluene 2-monooxygenase (NADH) P2/A2: ACH46_03530; phenol/toluene 2-monooxygenase (NADH) P4/A4: ACH46_03540; phenol/toluene 2-monooxygenase (NADH) P5/A5: ACH46_03545.
Hexadecanoic acid <=> Palmitoyl-CoA. ATP + Hexadecanoic acid + CoA <=> AMP + Palmitoyl-CoA + Diphosphate (R01280, EC 6.2.1.3). Catalysed by long-chain-fatty-acid---CoA ligase: ACH46_00360, ACH46_07545, ACH46_08875, ACH46_12635.
2-Oxoadipate <=> Glutaryl-CoA. 2-Oxoadipate + CoA + NAD+ <=> Glutaryl-CoA + CO2 + NADH + H+ (R01933, EC 1.2.1.-). Catalysed by dihydrolipoyl dehydrogenase: ACH46_02575.
Malonyl-[acyl-carrier protein] + Hexadecanoyl-[acp] <=> 3-Oxostearoyl-[acp]. Hexadecanoyl-[acp] + Malonyl-[acyl-carrier protein] <=> 3-Oxostearoyl-[acp] + Acyl-carrier protein + CO2 (R07762, EC 2.3.1.-). Catalysed by fatty acid synthase, bacteria type: ACH46_07590.
3-Oxostearoyl-[acp] <=> (3R)-3-Hydroxyoctadecanoyl-[acyl-carrier protein]. 3-Oxostearoyl-[acp] + NADPH + H+ <=> (3R)-3-Hydroxyoctadecanoyl-[acyl-carrier protein] + NADP+ (R07763, EC 1.1.1.100, 2.3.1.-). Catalysed by 3-oxoacyl-[acyl-carrier protein] reductase: ACH46_00650, ACH46_03290, fabG, ACH46_09270, ACH46_11315, ACH46_13335, ACH46_17640, ACH46_20005; fatty acid synthase, bacteria type: ACH46_07590.
(3R)-3-Hydroxyoctadecanoyl-[acyl-carrier protein] <=> (2E)-Octadecenoyl-[acp]. (3R)-3-Hydroxyoctadecanoyl-[acyl-carrier protein] <=> (2E)-Octadecenoyl-[acp] + H2O (R07764, EC 2.3.1.-). Catalysed by fatty acid synthase, bacteria type: ACH46_07590.
(2E)-Octadecenoyl-[acp] <=> Octadecanoyl-[acyl-carrier protein]. (2E)-Octadecenoyl-[acp] + NADH + H+ <=> Octadecanoyl-[acyl-carrier protein] + NAD+ (R07765, EC 2.3.1.-). Catalysed by fatty acid synthase, bacteria type: ACH46_07590.
Retinol <=> Retinal. Retinol + NAD+ <=> Retinal + NADH + H+ (R02124, EC 1.1.1.1). Catalysed by S-(hydroxymethyl)glutathione dehydrogenase / alcohol dehydrogenase: ACH46_13050; alcohol dehydrogenase, propanol-preferring: ACH46_14595.
Pantetheine 4'-phosphate <=> Dephospho-CoA. Dephospho-CoA + H2O <=> Pantetheine 4'-phosphate + AMP (R03036, EC 3.6.1.9). Catalysed by nucleoside triphosphate diphosphatase: ACH46_04865.
Hexadecanoyl-[acp] <=> Hexadecenoyl-[acyl-carrier protein]. Hexadecanoyl-[acp] + 2 Reduced ferredoxin + Oxygen + 2 H+ <=> Hexadecenoyl-[acyl-carrier protein] + 2 Oxidized ferredoxin + 2 H2O (R08161, EC 1.14.19.2). Catalysed by acyl-[acyl-carrier protein] desaturase: ACH46_03625, ACH46_03700, ACH46_08680.
Hexadecanoyl-[acp] <=> Palmitoyl-CoA. Hexadecanoyl-[acp] + CoA <=> Palmitoyl-CoA + Acyl-carrier protein (R10700, EC 2.3.1.-). Catalysed by fatty acid synthase, bacteria type: ACH46_07590.
Acetoacetyl-CoA <=> Acetoacetate. Succinyl-CoA + Acetoacetate <=> Succinate + Acetoacetyl-CoA (R00410, EC 2.8.3.5). Catalysed by 3-oxoacid CoA-transferase subunit A: ACH46_11425; 3-oxoacid CoA-transferase subunit B: ACH46_11420.
Acetoacetyl-CoA <=> Acetoacetate. ATP + Acetoacetate + CoA <=> AMP + Diphosphate + Acetoacetyl-CoA (R01357, EC 6.2.1.16). Catalysed by acetoacetyl-CoA synthetase: ACH46_04170.
Acetoacetyl-CoA <=> (S)-3-Hydroxybutanoyl-CoA. (S)-3-Hydroxybutanoyl-CoA + NADP+ <=> Acetoacetyl-CoA + NADPH + H+ (R01976, EC 1.1.1.157). Catalysed by 3-hydroxybutyryl-CoA dehydrogenase: ACH46_02625, ACH46_07705, ACH46_13355, ACH46_14685.
(S)-3-Hydroxybutanoyl-CoA <=> (R)-3-Hydroxybutanoyl-CoA (R03276, EC 5.1.2.3). Catalysed by 3-hydroxyacyl-CoA dehydrogenase / enoyl-CoA hydratase / 3-hydroxybutyryl-CoA epimerase: ACH46_19615.
(R)-3-Hydroxybutanoyl-CoA <=> Poly-beta-hydroxybutyrate. n (R)-3-Hydroxybutanoyl-CoA <=> Poly-beta-hydroxybutyrate + n CoA (R04254, EC 2.3.1.304). Catalysed by poly[(R)-3-hydroxyalkanoate] polymerase subunit PhaC: ACH46_08870, ACH46_09865, ACH46_14815, ACH46_19080.
3-Oxopropanoate <=> beta-Alanine. beta-Alanine + 2-Oxoglutarate <=> 3-Oxopropanoate + L-Glutamate (R00908, EC 2.6.1.19). Catalysed by 4-aminobutyrate aminotransferase: ACH46_18330.
Propanoyl-CoA <=> Propanoyl phosphate. Propanoyl-CoA + Orthophosphate <=> Propanoyl phosphate + CoA (R00921, EC 2.3.1.8). Catalysed by phosphate acetyltransferase: ACH46_19005.
Methylmalonate <=> (R)-Methylmalonyl-CoA. Methylmalonate + CoA + ATP <=> (R)-Methylmalonyl-CoA + AMP + Diphosphate (R03383, EC 6.2.1.-). Catalysed by malonyl-CoA/methylmalonyl-CoA synthetase: ACH46_08125.
Propanoyl-CoA <=> 2-Methylacetoacetyl-CoA. Propanoyl-CoA + Acetyl-CoA <=> CoA + 2-Methylacetoacetyl-CoA (R00927, EC 2.3.1.16). Catalysed by acetyl-CoA acyltransferase: ACH46_17495, ACH46_17635, ACH46_00310, ACH46_08050, ACH46_19355, ACH46_19835.
Propanoyl-CoA <=> Enzyme N6-(S-propyldihydrolipoyl)lysine. Propanoyl-CoA + Enzyme N6-(dihydrolipoyl)lysine <=> CoA + Enzyme N6-(S-propyldihydrolipoyl)lysine (R10998, EC 2.3.1.168). Catalysed by 2-oxoisovalerate dehydrogenase E2 component (dihydrolipoyl transacylase): ACH46_00940.
2-Chloro-3-oxoadipate <=> 2,5-Dichloro-4-oxohex-2-enedioate. 2,5-Dichloro-4-oxohex-2-enedioate + 2 NADH + 2 H+ <=> 2-Chloro-3-oxoadipate + Hydrochloric acid + 2 NAD+ (R06848, EC 1.3.1.32). Catalysed by maleylacetate reductase: ACH46_10780.
Fumarate <=> L-Aspartate. L-Aspartate <=> Fumarate + Ammonia (R00490, EC 4.3.1.1). Catalysed by aspartate ammonia-lyase: aspA (ACH46_04035).
L-Glutamate <=> L-Glutamine. L-Glutamine + H2O <=> L-Glutamate + Ammonia (R00256, EC 6.3.5.5). Catalysed by carbamoyl-phosphate synthase large subunit: carB; carbamoyl-phosphate synthase small subunit: ACH46_09850.
L-Glutamate <=> D-Glutamate (R00260, EC 5.1.1.3). Catalysed by glutamate racemase: ACH46_07420.
2-Oxoglutarate <=> L-Glutamate. 2 L-Glutamate + NADP+ <=> L-Glutamine + 2-Oxoglutarate + NADPH + H+ (R00114, EC 1.4.1.13). Catalysed by glutamate synthase (NADPH) large chain: ACH46_00875; glutamate synthase (NADPH) small chain: gltD.
2-Oxoglutarate <=> L-Glutamate. L-Glutamate + NAD+ + H2O <=> 2-Oxoglutarate + Ammonia + NADH + H+ (R00243, EC 1.4.1.2, 1.4.1.3). Catalysed by glutamate dehydrogenase (NAD(P)+): ACH46_18345; glutamate dehydrogenase: ACH46_08085.
Glyoxylate <=> Glycolate. Glycolate + Acceptor <=> Glyoxylate + Reduced acceptor (R00476, EC 1.1.99.14). Catalysed by glycolate dehydrogenase FAD-linked subunit: ACH46_13200, ACH46_18125.
Pyruvate <=> (S)-Lactate. (S)-Lactate + 2 Ferricytochrome c <=> Pyruvate + 2 Ferrocytochrome c + 2 H+ (R00196, EC 1.1.2.3). Catalysed by L-lactate dehydrogenase (cytochrome): ACH46_09160.
(S)-Lactate <=> Acetate. (S)-Lactate + Oxygen <=> Acetate + CO2 + H2O (R00319, EC 1.13.12.4). Catalysed by lactate 2-monooxygenase: ACH46_19670.
Acetate <=> Acetyl-CoA. ATP + Acetate + CoA <=> ADP + Acetyl-CoA + Orthophosphate (R00229, EC 6.2.1.13). Catalysed by acetate---CoA ligase (ADP-forming): ACH46_00845.
Acetate <=> Acetyl adenylate. ATP + Acetate <=> Diphosphate + Acetyl adenylate (R00316, EC 6.2.1.1). Catalysed by acetyl-CoA synthetase: ACH46_02035, ACH46_04615, ACH46_04815, ACH46_17655, ACH46_18990.
Acetyl adenylate <=> Acetyl-CoA. Acetyl adenylate + CoA <=> AMP + Acetyl-CoA (R00236, EC 6.2.1.1). Catalysed by acetyl-CoA synthetase: ACH46_02035, ACH46_04615, ACH46_04815, ACH46_17655, ACH46_18990.
Acetaldehyde <=> Acetate. Acetaldehyde + NAD+ + H2O <=> Acetate + NADH + H+ (R00710, EC 1.2.1.3). Catalysed by aldehyde dehydrogenase (NAD+): ACH46_00305, ACH46_00390, ACH46_16335, ACH46_17310.
Acetaldehyde <=> Acetate. Acetaldehyde + NADP+ + H2O <=> Acetate + NADPH + H+ (R00711, EC 1.2.1.-). Catalysed by aldehyde dehydrogenase: ACH46_01465.
Acetyl phosphate <=> Acetate. Acetyl phosphate + H2O <=> Acetate + Orthophosphate (R00317, EC 3.6.1.7). Catalysed by acylphosphatase: ACH46_08390.
Pyruvate <=> Acetyl-CoA. Pyruvate + CoA + NAD+ <=> Acetyl-CoA + CO2 + NADH + H+ (R00209, EC 1.2.1.104). Catalysed by pyruvate dehydrogenase E1 component: ACH46_13000; dihydrolipoyl dehydrogenase: ACH46_02575; pyruvate dehydrogenase E2 component (dihydrolipoyllysine-residue acetyltransferase): ACH46_12770.
D-Alanine <=> D-Alanyl-D-alanine. ATP + 2 D-Alanine <=> ADP + Orthophosphate + D-Alanyl-D-alanine (R01150, EC 6.3.2.4). Catalysed by D-alanine-D-alanine ligase: ACH46_01615.
Pyruvate <=> Acetate. Pyruvate + Ubiquinone + H2O <=> Acetate + Ubiquinol + CO2 (R03145, EC 1.2.5.1). Catalysed by pyruvate dehydrogenase (quinone): ACH46_01740.
3-Sulfino-L-alanine <=> Hypotaurine. 3-Sulfino-L-alanine <=> Hypotaurine + CO2 (R02466, EC 4.1.1.15). Catalysed by glutamate decarboxylase: ACH46_02280.
Taurine <=> L-Cysteate. L-Cysteate <=> Taurine + CO2 (R01682, EC 4.1.1.15). Catalysed by glutamate decarboxylase: ACH46_02280.
Phosphoenolpyruvate <=> Pyruvate. Nucleoside triphosphate + Pyruvate <=> NDP + Phosphoenolpyruvate (R02320, EC 2.7.1.40). Catalysed by pyruvate kinase: ACH46_12130.
Phosphoenolpyruvate <=> Enolpyruvoyl-2-diphospho-5'-guanosine. Phosphoenolpyruvate + GTP <=> Enolpyruvoyl-2-diphospho-5'-guanosine + Diphosphate (R12646, EC 2.7.7.105). Catalysed by 2-phospho-L-lactate/phosphoenolpyruvate guanylyltransferase: ACH46_14035.
2-Oxoglutarate <=> Succinyl-CoA. 2-Oxoglutarate + CoA + NAD+ <=> Succinyl-CoA + CO2 + NADH + H+ (R08549, EC 1.2.1.105). Catalysed by dihydrolipoyl dehydrogenase: ACH46_02575; multifunctional 2-oxoglutarate metabolism enzyme: kgd.
2-Hydroxy-2,4-pentadienoate <=> 2-Hydroxy-6-oxoocta-2,4,7-trienoate. 2-Hydroxy-6-oxoocta-2,4,7-trienoate + H2O <=> 2-Hydroxy-2,4-pentadienoate + Acrylic acid (R05362, EC 3.7.1.9). Catalysed by 2-hydroxymuconate-semialdehyde hydrolase: ACH46_18245.
2-Hydroxy-6-oxoocta-2,4,7-trienoate <=> 3-Vinylcatechol. 3-Vinylcatechol + Oxygen <=> 2-Hydroxy-6-oxoocta-2,4,7-trienoate (R05404, EC 1.13.11.2). Catalysed by catechol 2,3-dioxygenase: ACH46_18260.
2-Methylpropanoyl-CoA <=> 2-Methylprop-2-enoyl-CoA. 2-Methylpropanoyl-CoA + Acceptor <=> 2-Methylprop-2-enoyl-CoA + Reduced acceptor (R02661, EC 1.3.8.5, 1.3.8.7). Catalysed by acyl-CoA dehydrogenase: ACH46_09285, ACH46_10685, ACH46_14940, ACH46_16275, ACH46_17700, ACH46_18225, ACH46_19370, ACH46_19650, ACH46_20550; short-chain 2-methylacyl-CoA dehydrogenase: ACH46_04150.
2-Methylprop-2-enoyl-CoA <=> (S)-3-Hydroxyisobutyryl-CoA. 2-Methylprop-2-enoyl-CoA + H2O <=> (S)-3-Hydroxyisobutyryl-CoA (R04224, EC 4.2.1.17). Catalysed by enoyl-CoA hydratase: ACH46_05605, ACH46_16710; 3-hydroxyacyl-CoA dehydrogenase / enoyl-CoA hydratase / 3-hydroxybutyryl-CoA epimerase: ACH46_19615.
(S)-3-Hydroxyisobutyrate <=> (S)-Methylmalonate semialdehyde. (S)-3-Hydroxyisobutyrate + NAD+ <=> (S)-Methylmalonate semialdehyde + NADH + H+ (R05066, EC 1.1.1.31). Catalysed by 3-hydroxyisobutyrate dehydrogenase: ACH46_14215.
(S)-Methylmalonate semialdehyde <=> Propanoyl-CoA. (S)-Methylmalonate semialdehyde + CoA + NAD+ <=> Propanoyl-CoA + CO2 + NADH + H+ (R00935, EC 1.2.1.27). Catalysed by malonate-semialdehyde dehydrogenase (acetylating) / methylmalonate-semialdehyde dehydrogenase: ACH46_14205.
(S)-Methylmalonate semialdehyde <=> Methylmalonate. (S)-Methylmalonate semialdehyde + NAD+ + H2O <=> Methylmalonate + NADH + H+ (R03869, EC 1.2.1.3). Catalysed by aldehyde dehydrogenase (NAD+): ACH46_00305, ACH46_00390, ACH46_16335, ACH46_17310.
2-Methylpropanoyl-CoA <=> [Dihydrolipoyllysine-residue (2-methylpropanoyl)transferase] S-(2-methylpropanoyl)dihydrolipoyllysine. 2-Methylpropanoyl-CoA + Enzyme N6-(dihydrolipoyl)lysine <=> CoA + [Dihydrolipoyllysine-residue (2-methylpropanoyl)transferase] S-(2-methylpropanoyl)dihydrolipoyllysine (R02662, EC 2.3.1.168). Catalysed by 2-oxoisovalerate dehydrogenase E2 component (dihydrolipoyl transacylase): ACH46_00940.
2-Phenylacetamide <=> Phenylacetic acid. 2-Phenylacetamide + H2O <=> Phenylacetic acid + Ammonia (R02540, EC 3.5.1.4). Catalysed by amidase: ACH46_02440, ACH46_08815.
Phenylacetic acid <=> Phenylacetaldehyde. Phenylacetaldehyde + NAD+ + H2O <=> Phenylacetic acid + NADH + H+ (R02536, EC 1.2.1.39). Catalysed by phenylacetaldehyde dehydrogenase: ACH46_13905, ACH46_16235.
L-Phenylalanine <=> 2-Phenylacetamide. L-Phenylalanine + Oxygen <=> 2-Phenylacetamide + CO2 (R00698, EC 1.11.1.21). Catalysed by catalase-peroxidase: ACH46_10605.
4-Hydroxyphenylacetaldehyde <=> 4-Hydroxyphenylacetate. 4-Hydroxyphenylacetaldehyde + NAD+ + H2O <=> 4-Hydroxyphenylacetate + NADH + H+ (R02695, EC 1.2.1.39). Catalysed by phenylacetaldehyde dehydrogenase: ACH46_13905, ACH46_16235.
Mandelonitrile <=> Prunasin. Prunasin + H2O <=> Mandelonitrile + D-Glucose (R02558, EC 3.2.1.21). Catalysed by beta-glucosidase: ACH46_04670.
Prunasin <=> Amygdalin. Prunasin + D-Glucose <=> Amygdalin + H2O (R02985, EC 3.2.1.21). Catalysed by beta-glucosidase: ACH46_04670.
Quercetin <=> Isoquercitrin. Isoquercitrin + H2O <=> Quercetin + beta-D-Glucose (R13065, EC 3.2.1.21). Catalysed by beta-glucosidase: ACH46_04670.
4-Coumaryl alcohol <=> p-Hydroxyphenyl lignin (R04007, EC 1.11.1.21). Catalysed by catalase-peroxidase: ACH46_10605.
Coniferyl alcohol <=> Guaiacyl lignin (R02596, EC 1.11.1.21). Catalysed by catalase-peroxidase: ACH46_10605.
Sinapyl alcohol <=> Syringyl lignin (R03919, EC 1.11.1.21). Catalysed by catalase-peroxidase: ACH46_10605.
Itaconate <=> Itaconyl-CoA. ATP + Itaconate + CoA <=> ADP + Orthophosphate + Itaconyl-CoA (R02404, EC 6.2.1.5). Catalysed by succinyl-CoA synthetase alpha subunit: ACH46_04110; succinyl-CoA synthetase beta subunit: ACH46_04105.
GTP <=> GMP. GTP + H2O <=> GMP + Diphosphate (R00426, EC 3.6.1.9). Catalysed by nucleoside triphosphate diphosphatase: ACH46_04865.
GTP <=> Guanosine 3'-diphosphate 5'-triphosphate. ATP + GTP <=> AMP + Guanosine 3'-diphosphate 5'-triphosphate (R00429, EC 2.7.6.5). Catalysed by GTP diphosphokinase / guanosine-3',5'-bis(diphosphate) 3'-diphosphatase: ACH46_09720.
Guanosine 3',5'-bis(diphosphate) <=> GDP. Guanosine 3',5'-bis(diphosphate) + H2O <=> GDP + Diphosphate (R00336, EC 3.1.7.2). Catalysed by GTP diphosphokinase / guanosine-3',5'-bis(diphosphate) 3'-diphosphatase: ACH46_09720.
GDP <=> GTP. GTP + Pyruvate <=> GDP + Phosphoenolpyruvate (R00430, EC 2.7.1.40). Catalysed by pyruvate kinase: ACH46_12130.
Guanine <=> GMP. GMP + Diphosphate <=> Guanine + 5-Phospho-alpha-D-ribose 1-diphosphate (R01229, EC 2.4.2.8). Catalysed by hypoxanthine phosphoribosyltransferase: ACH46_17780.
Xanthine <=> Xanthosine 5'-phosphate. Xanthosine 5'-phosphate + Diphosphate <=> Xanthine + 5-Phospho-alpha-D-ribose 1-diphosphate (R02142, EC 2.4.2.8). Catalysed by hypoxanthine phosphoribosyltransferase: ACH46_17780.
Tetrahydrofolate <=> 10-Formyltetrahydrofolate. 10-Formyltetrahydrofolate + H2O <=> Formate + Tetrahydrofolate (R00944, EC 3.5.1.10). Catalysed by formyltetrahydrofolate deformylase: ACH46_02720.
Tetrahydrofolate <=> 5,10-Methenyltetrahydrofolate. 5'-Phosphoribosylglycinamide + 5,10-Methenyltetrahydrofolate + H2O <=> 5'-Phosphoribosyl-N-formylglycinamide + Tetrahydrofolate (R04326, EC 2.1.2.2). Catalysed by phosphoribosylglycinamide formyltransferase 1: ACH46_04185.
AMP <=> Adenine. AMP + Diphosphate <=> Adenine + 5-Phospho-alpha-D-ribose 1-diphosphate (R00190, EC 2.4.2.7). Catalysed by adenine phosphoribosyltransferase: ACH46_09715.
ATP <=> AMP. ATP + H2O <=> AMP + Diphosphate (R00087, EC 3.6.1.9). Catalysed by nucleoside triphosphate diphosphatase: ACH46_04865.
3',5'-Cyclic AMP <=> AMP. 3',5'-Cyclic AMP + H2O <=> AMP (R00191, EC 3.1.4.53). Catalysed by 3',5'-cyclic-AMP phosphodiesterase: ACH46_19730.
dATP <=> dADP. dATP + Pyruvate <=> dADP + Phosphoenolpyruvate (R01138, EC 2.7.1.40). Catalysed by pyruvate kinase: ACH46_12130.
Cob(I)yrinate a,c diamide <=> Adenosyl cobyrinate a,c diamide. Cob(I)yrinate a,c diamide + ATP <=> Adenosyl cobyrinate a,c diamide + Triphosphate (R05220, EC 2.5.1.17). Catalysed by cob(I)alamin adenosyltransferase: ACH46_07260.
1-(5'-Phosphoribosyl)-5-amino-4-imidazolecarboxamide <=> 5-Amino-4-imidazolecarboxyamide. 1-(5'-Phosphoribosyl)-5-amino-4-imidazolecarboxamide + Diphosphate <=> 5-Amino-4-imidazolecarboxyamide + 5-Phospho-alpha-D-ribose 1-diphosphate (R04378, EC 2.4.2.7). Catalysed by adenine phosphoribosyltransferase: ACH46_09715.
IMP <=> Hypoxanthine. IMP + Diphosphate <=> Hypoxanthine + 5-Phospho-alpha-D-ribose 1-diphosphate (R01132, EC 2.4.2.8). Catalysed by hypoxanthine phosphoribosyltransferase: ACH46_17780.
3-Methyl-2-oxobutanoic acid <=> L-Valine. L-Valine + Pyruvate <=> 3-Methyl-2-oxobutanoic acid + L-Alanine (R01215, EC 2.6.1.66). Catalysed by alanine-synthesizing transaminase: ACH46_05805, ACH46_18755.
3-Methyl-2-oxobutanoic acid <=> L-Valine. L-Valine + H2O + NAD+ <=> 3-Methyl-2-oxobutanoic acid + Ammonia + NADH + H+ (R01434, EC 1.4.1.23). Catalysed by valine dehydrogenase (NAD+): ACH46_01675.
3-Methyl-2-oxobutanoic acid <=> [Dihydrolipoyllysine-residue (2-methylpropanoyl)transferase] S-(2-methylpropanoyl)dihydrolipoyllysine. 3-Methyl-2-oxobutanoic acid + Enzyme N6-(lipoyl)lysine <=> [Dihydrolipoyllysine-residue (2-methylpropanoyl)transferase] S-(2-methylpropanoyl)dihydrolipoyllysine + CO2 (R01701, EC 1.2.4.4). Catalysed by 2-oxoisovalerate dehydrogenase E1 component subunit alpha: ACH46_00930; 2-oxoisovalerate dehydrogenase E1 component subunit beta: ACH46_00935.
2-Oxobutanoate <=> 2-(alpha-Hydroxypropyl)thiamine diphosphate. 2-Oxobutanoate + Thiamin diphosphate <=> 2-(alpha-Hydroxypropyl)thiamine diphosphate + CO2 (R10996, EC 1.2.4.4). Catalysed by 2-oxoisovalerate dehydrogenase E1 component subunit alpha: ACH46_00930; 2-oxoisovalerate dehydrogenase E1 component subunit beta: ACH46_00935.
2-(alpha-Hydroxypropyl)thiamine diphosphate <=> Enzyme N6-(S-propyldihydrolipoyl)lysine. 2-(alpha-Hydroxypropyl)thiamine diphosphate + Enzyme N6-(lipoyl)lysine <=> Enzyme N6-(S-propyldihydrolipoyl)lysine + Thiamin diphosphate (R10997, EC 1.2.4.4). Catalysed by 2-oxoisovalerate dehydrogenase E1 component subunit alpha: ACH46_00930; 2-oxoisovalerate dehydrogenase E1 component subunit beta: ACH46_00935.
(S)-3-Methyl-2-oxopentanoic acid <=> [Dihydrolipoyllysine-residue (2-methylpropanoyl)transferase] S-(2-methylbutanoyl)dihydrolipoyllysine. (S)-3-Methyl-2-oxopentanoic acid + Enzyme N6-(lipoyl)lysine <=> [Dihydrolipoyllysine-residue (2-methylpropanoyl)transferase] S-(2-methylbutanoyl)dihydrolipoyllysine + CO2 (R04225, EC 1.2.4.4). Catalysed by 2-oxoisovalerate dehydrogenase E1 component subunit alpha: ACH46_00930; 2-oxoisovalerate dehydrogenase E1 component subunit beta: ACH46_00935.
(S)-2-Methylbutanoyl-CoA <=> [Dihydrolipoyllysine-residue (2-methylpropanoyl)transferase] S-(2-methylbutanoyl)dihydrolipoyllysine. (S)-2-Methylbutanoyl-CoA + Enzyme N6-(dihydrolipoyl)lysine <=> CoA + [Dihydrolipoyllysine-residue (2-methylpropanoyl)transferase] S-(2-methylbutanoyl)dihydrolipoyllysine (R03174, EC 2.3.1.168). Catalysed by 2-oxoisovalerate dehydrogenase E2 component (dihydrolipoyl transacylase): ACH46_00940.
D-Fructose 1-phosphate <=> D-Fructose 1,6-bisphosphate. ATP + D-Fructose 1-phosphate <=> ADP + D-Fructose 1,6-bisphosphate (R13203, EC 2.7.1.56). Catalysed by 1-phosphofructokinase: ACH46_09120.
CTP <=> CMP. CTP + H2O <=> CMP + Diphosphate (R00515, EC 3.6.1.9, 3.6.1.-). Catalysed by nucleoside triphosphate diphosphatase: ACH46_04865; nucleoside triphosphate pyrophosphatase: ACH46_06795.
Cytidine <=> Uridine. Cytidine + H2O <=> Uridine + Ammonia (R01878, EC 3.5.4.5). Catalysed by cytidine deaminase: ACH46_06510.
CDP <=> CMP. ATP + CMP <=> ADP + CDP (R00512, EC 2.7.4.25). Catalysed by CMP/dCMP kinase: ACH46_11690.
dCTP <=> dUTP. dCTP + H2O <=> dUTP + Ammonia (R02325, EC 3.5.4.13). Catalysed by dCTP deaminase: ACH46_18785.
dUDP <=> dUMP. ATP + dUMP <=> ADP + dUDP (R02098, EC 2.7.4.9). Catalysed by dTMP kinase: ACH46_15300.
L-Serine <=> 5,10-Methylenetetrahydromethanopterin. L-Serine + 5,6,7,8-Tetrahydromethanopterin <=> 5,10-Methylenetetrahydromethanopterin + Glycine + H2O (R09099, EC 2.1.2.1). Catalysed by glycine hydroxymethyltransferase: ACH46_05355, ACH46_07200.
UMP <=> UTP. UTP + H2O <=> UMP + Diphosphate (R00662, EC 3.6.1.9, 3.6.1.-). Catalysed by nucleoside triphosphate diphosphatase: ACH46_04865; nucleoside triphosphate pyrophosphatase: ACH46_06795.
UMP <=> Uracil. UMP + Diphosphate <=> Uracil + 5-Phospho-alpha-D-ribose 1-diphosphate (R00966, EC 2.4.2.9). Catalysed by uracil phosphoribosyltransferase: ACH46_06550; pyrimidine operon attenuation protein / uracil phosphoribosyltransferase: ACH46_09830.
Riboflavin <=> FMN. FMN + H2O <=> Riboflavin + Orthophosphate (R00548, EC 3.1.3.2). Catalysed by tartrate-resistant acid phosphatase type 5: ACH46_18855.
1-Phosphatidyl-D-myo-inositol <=> Inositol 1-phosphate. 1-Phosphatidyl-D-myo-inositol + H2O <=> Inositol 1-phosphate + 1,2-Diacyl-sn-glycerol (R03332, EC 3.1.4.3). Catalysed by phospholipase C: ACH46_01670.
1-Phosphatidyl-D-myo-inositol <=> Phosphatidyl-myo-inositol monomannoside. GDP-D-mannose + 1-Phosphatidyl-D-myo-inositol <=> GDP + Phosphatidyl-myo-inositol monomannoside (R12038, EC 2.4.1.345). Catalysed by phosphatidyl-myo-inositol alpha-mannosyltransferase: ACH46_09620.
